De Novo Triacylglycerol Biosynthesis TG(i-17:0/18:0/18:3(9Z,12Z,15Z)) (SMP0085967, PW086986)

Organism: Caenorhabditis elegans
Category: Metabolic

Summary
A triglyceride (TG, triacylglycerol, TAG, or triacylglyceride) is an ester derived from glycerol and three fatty acids. Triglycerides are the main constituents of body fat in humans and other animals, as well as vegetable fat (Wikipedia). De novo biosynthesis of triglycerides is also known as the phosphatidic acid pathway. All membrane-localized enzymes are coloured dark green in the image. First, dihydroxyacetone phosphate (or glycerone phosphate) from glycolysis is used by the cytoplasmic enzyme glycerol-3-phosphate dehydrogenase [NAD(+)] to synthesize sn-glycerol 3-phosphate. Second, the mitochondrial outer membrane enzyme glycerol-3-phosphate acyltransferase esterifies an acyl-group to the sn-1 position of sn-glycerol 3-phosphate to form 1-acyl-sn-glycerol 3-phosphate (lysophosphatidic acid or LPA). The next three steps are localized to the endoplasmic reticulum membrane. The enzyme 1-acyl-sn-glycerol-3-phosphate acyltransferase converts LPA into phosphatidic acid (1,2-diacyl-sn-glycerol 3-phosphate) by esterifying an acyl-group to the sn-2 position of the glycerol backbone. Next, phosphatidate phosphatase catalyzes the conversion of phosphatidic acid into diacylglycerol. Last, the enzyme diacylglycerol O-acyltransferase synthesizes triacylglycerol from diacylglycerol and a fatty acyl-CoA.

Reactions and transport
1. NADH + Dihydroxyacetone phosphate + Hydrogen Ion => NAD + Glycerol 3-phosphate; enzyme: Glycerol-3-phosphate dehydrogenase [NAD(+)], cytoplasmic (gpdh-2)
2. Isoheptadecanoyl-CoA + Glycerol 3-phosphate => Coenzyme A + LPA(i-17:0/0:0); enzyme: Probable glycerol-3-phosphate acyltransferase, mitochondrial (acl-6)
3. Transport: LPA(i-17:0/0:0) [Mitochondrial Outer Membrane] => LPA(i-17:0/0:0) [Endoplasmic Reticulum Membrane]
4. LPA(i-17:0/0:0) + Stearoyl-CoA => Coenzyme A + PA(i-17:0/18:0); enzyme: Putative 1-acyl-sn-glycerol-3-phosphate acyltransferase acl-1 (acl-1)
5. Water + PA(i-17:0/18:0) => DG(i-17:0/18:0/0:0) + Phosphate; enzyme: LiPIN (Mammalian lipodystrophy associated) homolog (lpin-1)
6. DG(i-17:0/18:0/0:0) + alpha-Linolenoyl-CoA => Coenzyme A + TG(i-17:0/18:0/18:3(9Z,12Z,15Z)); enzyme: O-acyltransferase (mboa-2)

Linked pathways
Glycolysis via Dihydroxyacetone phosphate

Proteins
Probable glycerol-3-phosphate dehydrogenase 2 (gpdh-2, P34517); O-acyltransferase (mboa-2, Q9NCE1); LiPIN (Mammalian lipodystrophy associated) homolog (lpin-1, Q9XXT5); Putative 1-acyl-sn-glycerol-3-phosphate acyltransferase acl-1 (acl-1, Q93841); Probable glycerol-3-phosphate acyltransferase, mitochondrial (acl-6, Q22949)

Metabolites
Coenzyme A; DG(i-17:0/18:0/0:0); Dihydroxyacetone phosphate; Glycerol 3-phosphate; Hydrogen Ion; Isoheptadecanoyl-CoA; LPA(i-17:0/0:0); NAD; NADH; PA(i-17:0/18:0); Phosphate; Stearoyl-CoA; TG(i-17:0/18:0/18:3(9Z,12Z,15Z)); Water; alpha-Linolenoyl-CoA